Nitrogen metabolism in an organism or community that the file does not name
Subsystem of SRR9220375.asm1 (Gibbons-Lab/2021_microbiome_course_data), a genome-scale metabolic model of an organism or community that the file does not name. It holds 28 reactions and 38 genes.
The model file names no subsystems; reactions are grouped by the subsystem or pathway that their identifiers have in BiGG, VMH, KEGG or MetaCyc, so a group may be only a fragment of its pathway.

1. 4-(2-Aminoethyl)-1,2-benzenediol:oxygen oxidoreductase(deaminating)(flavin-containing), EC 1.4.3.21, 1.4.3.4, 1.4.9.2, 1.4.99.4
   Dopamine + H2O + O2 → 3,4-Dihydroxyphenylacetaldehyde + Hydrogen peroxide + Ammonium  (periplasm)

2. Agmatine deaminase, EC 3.5.3.12
   Agmatine + H2O → N-Carbamoylputrescine + Ammonium  (cytosol)
   Genes: k141_543_3

3. N-carbamoylputrescine amidohydrolase
   N-Carbamoylputrescine + 2 H2O + H+ → Bicarbonate + Ammonium + Putrescine  (cytosol)

4. Urea carboxylase, EC 6.3.4.6
   ATP + Bicarbonate + Urea ⇌ ADP + Allophanate + H+ + Phosphate  (cytosol)
   Genes: k141_1592_231 or k141_90_8

5. Allophanate hydrolase, EC 3.5.1.54
   Allophanate + H2O + 3 H+ → 2 CO2 + 2 Ammonium  (cytosol)
   Genes: k141_1592_231 or k141_1592_232 or k141_90_8 or (k141_1592_231 and k141_1592_232)

6. Allantoinase, EC 3.5.2.5
   Allantoin + H2O → Allantoate + H+  (cytosol)
   Genes: k141_452_10 or k141_695_96

7. Allantoate amidinohydrolase
   Allantoate + H2O + 2 H+ → CO2 + Ammonium + S-ureidoglycine  (cytosol)
   Genes: k141_452_14

8. Ureidoglycine aminohydrolase
   H2O + S-ureidoglycine → Ammonium + (-)-Ureidoglycolate  (cytosol)
   Genes: k141_452_13

9. Ureidoglycolate hydrolase, EC 3.5.1.116, 3.5.3.19
   H2O + 2 H+ + (-)-Ureidoglycolate → CO2 + Glyoxylate + 2 Ammonium  (cytosol)
   Genes: k141_452_4

10. Carbamate kinase, EC 2.7.2.2
   ATP + CO2 + Ammonium ⇌ ADP + Carbamoyl phosphate + 2 H+  (cytosol)
   Genes: k141_1320_163 or k141_1374_71 or k141_452_19 or k141_695_95

11. Glycine cleavage system, cytosol, EC 1.4.4.2, 1.8.1.4, 2.1.2.10
   CO2 + 5,10-Methylenetetrahydrofolate + NADH + Ammonium → Glycine + NAD+ + 5,6,7,8-Tetrahydrofolate  (cytosol)
   Genes: k141_499_8

12. Carboxylic acid dissociation
   CO2 + H2O ⇌ Carbonic acid  (cytosol)
   Genes: k141_1531_164

13. NADH:flavorubredoxin oxidoreductase, EC 1.7.1.14
   H+ + NADH + 2 Nitric oxide → H2O + Nitrous oxide + NAD+  (cytosol)
   Genes: k141_695_269 and k141_695_270

14. Nitrate reductase (Ubiquinol-8)
   Nitrate [periplasm] + Ubiquinol-8 [cytosol] → H2O [periplasm] + Nitrite [periplasm] + Ubiquinone-8 [cytosol]
   Genes: (k141_770_27 and k141_770_30 and k141_770_31) or (k141_770_27 and k141_770_28 and k141_770_29 and k141_770_30 and k141_770_31)

15. Nitrite Reductase (Ubiquinole-8, periplasm)
   2 H+ [periplasm] + Nitrite [periplasm] + 3 Ubiquinol-8 [cytosol] → 2 H2O [periplasm] + Ammonium [periplasm] + 3 Ubiquinone-8 [cytosol]
   Genes: (k141_925_61 and k141_925_62 and k141_925_64) or (k141_925_61 and k141_925_62 and k141_925_63 and k141_925_64)

16. Nitrite Reductase (Menaquinole-8, periplasm)
   2 H+ [periplasm] + 3 Menaquinol 8 [cytosol] + Nitrite [periplasm] → 2 H2O [periplasm] + 3 Menaquinone 8 [cytosol] + Ammonium [periplasm]
   Genes: k141_667_2 or (k141_925_61 and k141_925_62 and k141_925_64) or (k141_925_61 and k141_925_62 and k141_925_63 and k141_925_64)

17. Nitrate reductase (Menaquinol-8) (periplasm), EC 1.7.99.4
   Menaquinol 8 [cytosol] + Nitrate [periplasm] → H2O [periplasm] + Menaquinone 8 [cytosol] + Nitrite [periplasm]
   Genes: (k141_770_27 and k141_770_30 and k141_770_31) or (k141_770_26 and k141_770_27 and k141_770_30 and k141_770_31)

18. Nitric oxide dioxygenase, EC 1.14.12.17
   NADH + 2 Nitric oxide + 2 O2 → H+ + NAD+ + 2 Nitrate  (cytosol)
   Genes: k141_550_282

19. Ferredoxin-nitrate reductase, EC 1.7.7.2
   2 Reduced ferredoxin + 2 H+ + Nitrate → 2 Oxidized ferredoxin + H2O + Nitrite  (cytosol)
   Genes: k141_957_14

20. Nitrite Reductase (NADPH), EC 1.7.1.4
   5 H+ + 3 NADPH + Nitrite → 2 H2O + 3 NADP+ + Ammonium  (cytosol)
   Genes: k141_229_156

21. Nitrite reductase (NADH)
   4 H+ + 3 NADH + Nitrite → H2O + 3 NAD+ + Ammonium hydroxide  (cytosol)
   Genes: k141_229_156

22. Nitrite reductase (NADPH), EC 1.7.1.4
   4 H+ + 3 NADPH + Nitrite → H2O + 3 NADP+ + Ammonium hydroxide  (cytosol)
   Genes: k141_229_156

23. Nitrate reductase (NADH), EC 1.7.1.1, 1.7.1.2
   H+ + NADH + Nitrate → H2O + NAD+ + Nitrite  (cytosol)
   Genes: k141_1206_49 or k141_695_217

24. Nitrate reductase (Cytochrome c) periplasmic
   2 Ferrocytochrome C [cytosol] + 4 H+ [cytosol] + Nitrate [cytosol] → 2 Ferricytochrome c [cytosol] + H2O [cytosol] + 2 H+ [periplasm] + Nitrite [cytosol]
   Genes: (k141_368_209 and k141_368_210) or (k141_368_207 and k141_368_209 and k141_368_210)

25. Nitric oxide dioxygenase, EC 1.14.12.17
   NADPH + 2 Nitric oxide + 2 O2 → H+ + NADP+ + 2 Nitrate  (cytosol)
   Genes: k141_550_282

26. Tyramine:oxygen oxidoreductase(deaminating)(flavin-containing) (periplasm), EC 1.4.3.21, 1.4.3.22, 1.4.3.4, 1.4.9.2, 1.4.99.4
   H2O + O2 + Tyramine → 4-Hydroxyphenylacetaldehyde + Hydrogen peroxide + Ammonium  (periplasm)

27. Glutamate dehydrogenase (NAD), EC 1.4.1.2, 1.4.1.3, 1.4.1.4
   L-Glutamate + H2O + NAD+ ⇌ 2-Oxoglutarate + 2 H+ + NADH + Ammonia  (cytosol)
   Genes: k141_1206_263

28. L-glutamate ferredoxin oxidoreductase, EC 1.4.7.1
   2-Oxoglutarate + 2 Reduced ferredoxin + L-Glutamine + 2 H+ → 2 Oxidized ferredoxin + 2 L-Glutamate  (cytosol)
   Genes: k141_972_213

Genes: k141_543_3, k141_452_14, k141_452_10, k141_695_96, k141_1592_231, k141_1592_232, k141_90_8, k141_1320_163, k141_1374_71, k141_452_19, k141_695_95, k141_1206_263, k141_972_213, k141_499_8, k141_1531_164, k141_957_14, k141_695_269, k141_695_270, k141_1206_49, k141_695_217, k141_770_27, k141_770_30, k141_770_31, k141_770_28, k141_770_29, k141_770_26, k141_368_209, k141_368_210, k141_368_207, k141_550_282, k141_229_156, k141_925_61, k141_925_62, k141_925_64, k141_925_63, k141_667_2, k141_452_13, k141_452_4